Pathway: Fatty acid metabolism - Pseudomonas lurida
KEGG pathway pfx01212
Organism: Pseudomonas lurida (Prokaryotes > Bacteria > other Gammaproteobacteria > Pseudomonas)
The steps and any description are KEGG's general ones. This genome's genes are matched to them by orthology.
Class: Pathway map

## Fatty acid biosynthesis, elongation (module M00083, complete in this genome)
Step 1: Acetyl-[acyl-carrier protein] + Malonyl-[acyl-carrier protein] => Acetoacetyl-[acp]. Acetyl-[acyl-carrier protein] + Malonyl-[acyl-carrier protein] <=> Acetoacetyl-[acp] + CO2 + Acyl-carrier protein (R04355, EC 2.3.1.179, 2.3.1.41). Catalysed by 3-oxoacyl-[acyl-carrier-protein] synthase I: A7318_01425, A7318_08155; 3-oxoacyl-[acyl-carrier-protein] synthase II: A7318_01440, A7318_20370.
Step 2: Acetoacetyl-[acp] => (3R)-3-Hydroxybutanoyl-[acyl-carrier protein]. (3R)-3-Hydroxybutanoyl-[acyl-carrier protein] + NADP+ <=> Acetoacetyl-[acp] + NADPH + H+ (R04533, EC 1.1.1.100). Catalysed by 3-oxoacyl-[acyl-carrier protein] reductase: A7318_01435, A7318_01795, A7318_04705, A7318_04710, A7318_08940, A7318_14575, A7318_19915, fabG (A7318_20380).
Step 3: (3R)-3-Hydroxybutanoyl-[acyl-carrier protein] => But-2-enoyl-[acyl-carrier protein]. (3R)-3-Hydroxybutanoyl-[acyl-carrier protein] <=> But-2-enoyl-[acyl-carrier protein] + H2O (R04428, EC 4.2.1.59). Catalysed by 3-hydroxyacyl-[acyl-carrier protein] dehydratase / trans-2-decenoyl-[acyl-carrier protein] isomerase: A7318_08160; 3-hydroxyacyl-[acyl-carrier-protein] dehydratase: A7318_05630.
Step 4: But-2-enoyl-[acyl-carrier protein] => Butyryl-[acp]. Butyryl-[acp] + NAD+ <=> But-2-enoyl-[acyl-carrier protein] + NADH + H+ (R04429, EC 1.3.1.9). Catalysed by enoyl-[acyl-carrier protein] reductase / trans-2-enoyl-CoA reductase (NAD+): A7318_07140.
Step 5: Butyryl-[acp] + Malonyl-[acyl-carrier protein] => 3-Oxohexanoyl-[acp]. Butyryl-[acp] + Malonyl-[acyl-carrier protein] <=> 3-Oxohexanoyl-[acp] + CO2 + Acyl-carrier protein (R04952, EC 2.3.1.179, 2.3.1.41). Catalysed by 3-oxoacyl-[acyl-carrier-protein] synthase I: A7318_01425, A7318_08155; 3-oxoacyl-[acyl-carrier-protein] synthase II: A7318_01440, A7318_20370.
Step 6: 3-Oxohexanoyl-[acp] => (3R)-3-Hydroxyhexanoyl-[acyl-carrier protein]. (3R)-3-Hydroxyhexanoyl-[acyl-carrier protein] + NADP+ <=> 3-Oxohexanoyl-[acp] + NADPH + H+ (R04953, EC 1.1.1.100). Catalysed by 3-oxoacyl-[acyl-carrier protein] reductase: A7318_01435, A7318_01795, A7318_04705, A7318_04710, A7318_08940, A7318_14575, A7318_19915, fabG.
Step 7: (3R)-3-Hydroxyhexanoyl-[acyl-carrier protein] => trans-Hex-2-enoyl-[acp]. (3R)-3-Hydroxyhexanoyl-[acyl-carrier protein] <=> trans-Hex-2-enoyl-[acp] + H2O (R04954, EC 4.2.1.59). Catalysed by 3-hydroxyacyl-[acyl-carrier protein] dehydratase / trans-2-decenoyl-[acyl-carrier protein] isomerase: A7318_08160; 3-hydroxyacyl-[acyl-carrier-protein] dehydratase: A7318_05630.
Step 8: trans-Hex-2-enoyl-[acp] => Hexanoyl-[acp]. Hexanoyl-[acp] + NAD+ <=> trans-Hex-2-enoyl-[acp] + NADH + H+ (R04955, EC 1.3.1.9). Catalysed by enoyl-[acyl-carrier protein] reductase / trans-2-enoyl-CoA reductase (NAD+): A7318_07140.
Step 9: Hexanoyl-[acp] + Malonyl-[acyl-carrier protein] => 3-Oxooctanoyl-[acp]. Hexanoyl-[acp] + Malonyl-[acyl-carrier protein] <=> 3-Oxooctanoyl-[acp] + CO2 + Acyl-carrier protein (R04957, EC 2.3.1.179, 2.3.1.41). Catalysed by 3-oxoacyl-[acyl-carrier-protein] synthase I: A7318_01425, A7318_08155; 3-oxoacyl-[acyl-carrier-protein] synthase II: A7318_01440, A7318_20370.
Step 10: 3-Oxooctanoyl-[acp] => (3R)-3-Hydroxyoctanoyl-[acyl-carrier protein]. (3R)-3-Hydroxyoctanoyl-[acyl-carrier protein] + NADP+ <=> 3-Oxooctanoyl-[acp] + NADPH + H+ (R04536, EC 1.1.1.100). Catalysed by 3-oxoacyl-[acyl-carrier protein] reductase: A7318_01435, A7318_01795, A7318_04705, A7318_04710, A7318_08940, A7318_14575, A7318_19915, fabG.
Step 11: (3R)-3-Hydroxyoctanoyl-[acyl-carrier protein] => trans-Oct-2-enoyl-[acp]. (3R)-3-Hydroxyoctanoyl-[acyl-carrier protein] <=> trans-Oct-2-enoyl-[acp] + H2O (R04537, EC 4.2.1.59). Catalysed by 3-hydroxyacyl-[acyl-carrier protein] dehydratase / trans-2-decenoyl-[acyl-carrier protein] isomerase: A7318_08160; 3-hydroxyacyl-[acyl-carrier-protein] dehydratase: A7318_05630.
Step 12: trans-Oct-2-enoyl-[acp] => Octanoyl-[acp]. Octanoyl-[acp] + NAD+ <=> trans-Oct-2-enoyl-[acp] + NADH + H+ (R04958, EC 1.3.1.9). Catalysed by enoyl-[acyl-carrier protein] reductase / trans-2-enoyl-CoA reductase (NAD+): A7318_07140.
Step 13: Octanoyl-[acp] + Malonyl-[acyl-carrier protein] => 3-Oxodecanoyl-[acp]. Octanoyl-[acp] + Malonyl-[acyl-carrier protein] <=> 3-Oxodecanoyl-[acp] + CO2 + Acyl-carrier protein (R04960, EC 2.3.1.179, 2.3.1.41). Catalysed by 3-oxoacyl-[acyl-carrier-protein] synthase I: A7318_01425, A7318_08155; 3-oxoacyl-[acyl-carrier-protein] synthase II: A7318_01440, A7318_20370.
Step 14: 3-Oxodecanoyl-[acp] => (3R)-3-Hydroxydecanoyl-[acyl-carrier protein]. (3R)-3-Hydroxydecanoyl-[acyl-carrier protein] + NADP+ <=> 3-Oxodecanoyl-[acp] + NADPH (R04534, EC 1.1.1.100). Catalysed by 3-oxoacyl-[acyl-carrier protein] reductase: A7318_01435, A7318_01795, A7318_04705, A7318_04710, A7318_08940, A7318_14575, A7318_19915, fabG.
Step 15: (3R)-3-Hydroxydecanoyl-[acyl-carrier protein] => trans-Dec-2-enoyl-[acp]. (3R)-3-Hydroxydecanoyl-[acyl-carrier protein] <=> trans-Dec-2-enoyl-[acp] + H2O (R04535, EC 4.2.1.59). Catalysed by 3-hydroxyacyl-[acyl-carrier protein] dehydratase / trans-2-decenoyl-[acyl-carrier protein] isomerase: A7318_08160; 3-hydroxyacyl-[acyl-carrier-protein] dehydratase: A7318_05630.
Step 16: trans-Dec-2-enoyl-[acp] => Decanoyl-[acp]. Decanoyl-[acp] + NAD+ <=> trans-Dec-2-enoyl-[acp] + NADH + H+ (R04961, EC 1.3.1.9). Catalysed by enoyl-[acyl-carrier protein] reductase / trans-2-enoyl-CoA reductase (NAD+): A7318_07140.
Step 17: Decanoyl-[acp] + Malonyl-[acyl-carrier protein] => 3-Oxododecanoyl-[acp]. Decanoyl-[acp] + Malonyl-[acyl-carrier protein] <=> 3-Oxododecanoyl-[acp] + CO2 + Acyl-carrier protein (R04963, EC 2.3.1.179, 2.3.1.41). Catalysed by 3-oxoacyl-[acyl-carrier-protein] synthase I: A7318_01425, A7318_08155; 3-oxoacyl-[acyl-carrier-protein] synthase II: A7318_01440, A7318_20370.
Step 18: 3-Oxododecanoyl-[acp] => (3R)-3-Hydroxydodecanoyl-[acyl-carrier protein]. (3R)-3-Hydroxydodecanoyl-[acyl-carrier protein] + NADP+ <=> 3-Oxododecanoyl-[acp] + NADPH + H+ (R04964, EC 1.1.1.100). Catalysed by 3-oxoacyl-[acyl-carrier protein] reductase: A7318_01435, A7318_01795, A7318_04705, A7318_04710, A7318_08940, A7318_14575, A7318_19915, fabG.
Step 19: (3R)-3-Hydroxydodecanoyl-[acyl-carrier protein] => trans-Dodec-2-enoyl-[acp]. (3R)-3-Hydroxydodecanoyl-[acyl-carrier protein] <=> trans-Dodec-2-enoyl-[acp] + H2O (R04965, EC 4.2.1.59). Catalysed by 3-hydroxyacyl-[acyl-carrier protein] dehydratase / trans-2-decenoyl-[acyl-carrier protein] isomerase: A7318_08160; 3-hydroxyacyl-[acyl-carrier-protein] dehydratase: A7318_05630.
Step 20: trans-Dodec-2-enoyl-[acp] => Dodecanoyl-[acyl-carrier protein]. Dodecanoyl-[acyl-carrier protein] + NAD+ <=> trans-Dodec-2-enoyl-[acp] + NADH + H+ (R04724, EC 1.3.1.9). Catalysed by enoyl-[acyl-carrier protein] reductase / trans-2-enoyl-CoA reductase (NAD+): A7318_07140.
Step 21: Dodecanoyl-[acyl-carrier protein] + Malonyl-[acyl-carrier protein] => 3-Oxotetradecanoyl-[acp]. Dodecanoyl-[acyl-carrier protein] + Malonyl-[acyl-carrier protein] <=> 3-Oxotetradecanoyl-[acp] + CO2 + Acyl-carrier protein (R04726, EC 2.3.1.179, 2.3.1.41). Catalysed by 3-oxoacyl-[acyl-carrier-protein] synthase I: A7318_01425, A7318_08155; 3-oxoacyl-[acyl-carrier-protein] synthase II: A7318_01440, A7318_20370.
Step 22: 3-Oxotetradecanoyl-[acp] => (3R)-3-Hydroxytetradecanoyl-[acyl-carrier protein]. (3R)-3-Hydroxytetradecanoyl-[acyl-carrier protein] + NADP+ <=> 3-Oxotetradecanoyl-[acp] + NADPH + H+ (R04566, EC 1.1.1.100). Catalysed by 3-oxoacyl-[acyl-carrier protein] reductase: A7318_01435, A7318_01795, A7318_04705, A7318_04710, A7318_08940, A7318_14575, A7318_19915, fabG.
Step 23: (3R)-3-Hydroxytetradecanoyl-[acyl-carrier protein] => trans-Tetradec-2-enoyl-[acp]. (3R)-3-Hydroxytetradecanoyl-[acyl-carrier protein] <=> trans-Tetradec-2-enoyl-[acp] + H2O (R04568, EC 4.2.1.59). Catalysed by 3-hydroxyacyl-[acyl-carrier protein] dehydratase / trans-2-decenoyl-[acyl-carrier protein] isomerase: A7318_08160; 3-hydroxyacyl-[acyl-carrier-protein] dehydratase: A7318_05630.
Step 24: trans-Tetradec-2-enoyl-[acp] => Tetradecanoyl-[acp]. Tetradecanoyl-[acp] + NAD+ <=> trans-Tetradec-2-enoyl-[acp] + NADH + H+ (R04966, EC 1.3.1.9). Catalysed by enoyl-[acyl-carrier protein] reductase / trans-2-enoyl-CoA reductase (NAD+): A7318_07140.
Step 25: Tetradecanoyl-[acp] + Malonyl-[acyl-carrier protein] => 3-Oxohexadecanoyl-[acp]. Tetradecanoyl-[acp] + Malonyl-[acyl-carrier protein] <=> 3-Oxohexadecanoyl-[acp] + CO2 + Acyl-carrier protein (R04968, EC 2.3.1.179, 2.3.1.41). Catalysed by 3-oxoacyl-[acyl-carrier-protein] synthase I: A7318_01425, A7318_08155; 3-oxoacyl-[acyl-carrier-protein] synthase II: A7318_01440, A7318_20370.
Step 26: 3-Oxohexadecanoyl-[acp] => (3R)-3-Hydroxypalmitoyl-[acyl-carrier protein]. (3R)-3-Hydroxypalmitoyl-[acyl-carrier protein] + NADP+ <=> 3-Oxohexadecanoyl-[acp] + NADPH + H+ (R04543, EC 1.1.1.100). Catalysed by 3-oxoacyl-[acyl-carrier protein] reductase: A7318_01435, A7318_01795, A7318_04705, A7318_04710, A7318_08940, A7318_14575, A7318_19915, fabG.
Step 27: (3R)-3-Hydroxypalmitoyl-[acyl-carrier protein] => trans-Hexadec-2-enoyl-[acp]. (3R)-3-Hydroxypalmitoyl-[acyl-carrier protein] <=> trans-Hexadec-2-enoyl-[acp] + H2O (R04544, EC 4.2.1.59). Catalysed by 3-hydroxyacyl-[acyl-carrier protein] dehydratase / trans-2-decenoyl-[acyl-carrier protein] isomerase: A7318_08160; 3-hydroxyacyl-[acyl-carrier-protein] dehydratase: A7318_05630.
Step 28: trans-Hexadec-2-enoyl-[acp] => Hexadecanoyl-[acp]. Hexadecanoyl-[acp] + NAD+ <=> trans-Hexadec-2-enoyl-[acp] + NADH + H+ (R04969, EC 1.3.1.9). Catalysed by enoyl-[acyl-carrier protein] reductase / trans-2-enoyl-CoA reductase (NAD+): A7318_07140.

## beta-Oxidation (module M00087, complete in this genome)
Step 1: Palmitoyl-CoA => trans-Hexadec-2-enoyl-CoA. Palmitoyl-CoA + FAD <=> trans-Hexadec-2-enoyl-CoA + FADH2 (R01279, EC 1.3.8.7, 1.3.8.8, 1.3.99.-). Catalysed by acyl-CoA dehydrogenase: A7318_09775, A7318_12060, A7318_16845, A7318_19575; long-chain-acyl-CoA dehydrogenase: A7318_03575; acyl-CoA dehydrogenase: fadE (A7318_08295), A7318_14570.
Step 2: trans-Hexadec-2-enoyl-CoA <=> (S)-3-Hydroxyhexadecanoyl-CoA. (S)-3-Hydroxyhexadecanoyl-CoA <=> trans-Hexadec-2-enoyl-CoA + H2O (R04738, EC 4.2.1.17). Catalysed by enoyl-CoA hydratase: A7318_13320; 3-hydroxyacyl-CoA dehydrogenase / enoyl-CoA hydratase / 3-hydroxybutyryl-CoA epimerase: A7318_20155; 3-hydroxyacyl-CoA dehydrogenase / enoyl-CoA hydratase / 3-hydroxybutyryl-CoA epimerase / enoyl-CoA isomerase: A7318_06920.
Step 3: (S)-3-Hydroxyhexadecanoyl-CoA <=> 3-Oxopalmitoyl-CoA. (S)-3-Hydroxyhexadecanoyl-CoA + NAD+ <=> 3-Oxopalmitoyl-CoA + NADH + H+ (R04737, EC 1.1.1.35). Catalysed by 3-hydroxyacyl-CoA dehydrogenase / enoyl-CoA hydratase / 3-hydroxybutyryl-CoA epimerase: A7318_20155; 3-hydroxyacyl-CoA dehydrogenase / enoyl-CoA hydratase / 3-hydroxybutyryl-CoA epimerase / enoyl-CoA isomerase: A7318_06920.
Step 4: 3-Oxopalmitoyl-CoA <=> Tetradecanoyl-CoA + Acetyl-CoA. Tetradecanoyl-CoA + Acetyl-CoA <=> CoA + 3-Oxopalmitoyl-CoA (R03991, EC 2.3.1.16). Catalysed by acetyl-CoA acyltransferase: fadA (A7318_06925), A7318_18350.
Step 5: Tetradecanoyl-CoA => trans-Tetradec-2-enoyl-CoA. Tetradecanoyl-CoA + FAD <=> trans-Tetradec-2-enoyl-CoA + FADH2 (R03990, EC 1.3.8.7, 1.3.8.8, 1.3.99.-). Catalysed by acyl-CoA dehydrogenase: A7318_09775, A7318_12060, A7318_16845, A7318_19575; long-chain-acyl-CoA dehydrogenase: A7318_03575; acyl-CoA dehydrogenase: fadE, A7318_14570.
Step 6: trans-Tetradec-2-enoyl-CoA <=> (S)-3-Hydroxytetradecanoyl-CoA. (S)-3-Hydroxytetradecanoyl-CoA <=> trans-Tetradec-2-enoyl-CoA + H2O (R04740, EC 4.2.1.17). Catalysed by enoyl-CoA hydratase: A7318_13320; 3-hydroxyacyl-CoA dehydrogenase / enoyl-CoA hydratase / 3-hydroxybutyryl-CoA epimerase: A7318_20155; 3-hydroxyacyl-CoA dehydrogenase / enoyl-CoA hydratase / 3-hydroxybutyryl-CoA epimerase / enoyl-CoA isomerase: A7318_06920.
Step 7: (S)-3-Hydroxytetradecanoyl-CoA <=> 3-Oxotetradecanoyl-CoA. (S)-3-Hydroxytetradecanoyl-CoA + NAD+ <=> 3-Oxotetradecanoyl-CoA + NADH (R04739, EC 1.1.1.35). Catalysed by 3-hydroxyacyl-CoA dehydrogenase / enoyl-CoA hydratase / 3-hydroxybutyryl-CoA epimerase: A7318_20155; 3-hydroxyacyl-CoA dehydrogenase / enoyl-CoA hydratase / 3-hydroxybutyryl-CoA epimerase / enoyl-CoA isomerase: A7318_06920.
Step 8: 3-Oxotetradecanoyl-CoA <=> Lauroyl-CoA + Acetyl-CoA. Lauroyl-CoA + Acetyl-CoA <=> CoA + 3-Oxotetradecanoyl-CoA (R03858, EC 2.3.1.16). Catalysed by acetyl-CoA acyltransferase: fadA, A7318_18350.
Step 9: Lauroyl-CoA => 2-trans-Dodecenoyl-CoA. Lauroyl-CoA + FAD <=> 2-trans-Dodecenoyl-CoA + FADH2 (R03857, EC 1.3.8.7, 1.3.8.8, 1.3.99.-). Catalysed by acyl-CoA dehydrogenase: A7318_09775, A7318_12060, A7318_16845, A7318_19575; long-chain-acyl-CoA dehydrogenase: A7318_03575; acyl-CoA dehydrogenase: fadE, A7318_14570.
Step 10: 2-trans-Dodecenoyl-CoA <=> (S)-3-Hydroxydodecanoyl-CoA. (S)-3-Hydroxydodecanoyl-CoA <=> 2-trans-Dodecenoyl-CoA + H2O (R04170, EC 4.2.1.17). Catalysed by enoyl-CoA hydratase: A7318_13320; 3-hydroxyacyl-CoA dehydrogenase / enoyl-CoA hydratase / 3-hydroxybutyryl-CoA epimerase: A7318_20155; 3-hydroxyacyl-CoA dehydrogenase / enoyl-CoA hydratase / 3-hydroxybutyryl-CoA epimerase / enoyl-CoA isomerase: A7318_06920.
Step 11: (S)-3-Hydroxydodecanoyl-CoA <=> 3-Oxododecanoyl-CoA. (S)-3-Hydroxydodecanoyl-CoA + NAD+ <=> 3-Oxododecanoyl-CoA + NADH + H+ (R04741, EC 1.1.1.35). Catalysed by 3-hydroxyacyl-CoA dehydrogenase / enoyl-CoA hydratase / 3-hydroxybutyryl-CoA epimerase: A7318_20155; 3-hydroxyacyl-CoA dehydrogenase / enoyl-CoA hydratase / 3-hydroxybutyryl-CoA epimerase / enoyl-CoA isomerase: A7318_06920.
Step 12: 3-Oxododecanoyl-CoA <=> Decanoyl-CoA + Acetyl-CoA. Decanoyl-CoA + Acetyl-CoA <=> CoA + 3-Oxododecanoyl-CoA (R04742, EC 2.3.1.16). Catalysed by acetyl-CoA acyltransferase: fadA, A7318_18350.
Step 13: Decanoyl-CoA => trans-Dec-2-enoyl-CoA. Decanoyl-CoA + FAD <=> trans-Dec-2-enoyl-CoA + FADH2 (R04754, EC 1.3.8.7, 1.3.8.8, 1.3.99.-). Catalysed by acyl-CoA dehydrogenase: A7318_09775, A7318_12060, A7318_16845, A7318_19575; long-chain-acyl-CoA dehydrogenase: A7318_03575; acyl-CoA dehydrogenase: fadE, A7318_14570.
Step 14: trans-Dec-2-enoyl-CoA <=> (S)-Hydroxydecanoyl-CoA. (S)-Hydroxydecanoyl-CoA <=> trans-Dec-2-enoyl-CoA + H2O (R04744, EC 4.2.1.17). Catalysed by enoyl-CoA hydratase: A7318_13320; 3-hydroxyacyl-CoA dehydrogenase / enoyl-CoA hydratase / 3-hydroxybutyryl-CoA epimerase: A7318_20155; 3-hydroxyacyl-CoA dehydrogenase / enoyl-CoA hydratase / 3-hydroxybutyryl-CoA epimerase / enoyl-CoA isomerase: A7318_06920.
Step 15: (S)-Hydroxydecanoyl-CoA <=> 3-Oxodecanoyl-CoA. Reaction R04743. No gene is listed for this step.
Step 16: 3-Oxodecanoyl-CoA <=> Octanoyl-CoA + Acetyl-CoA. Octanoyl-CoA + Acetyl-CoA <=> CoA + 3-Oxodecanoyl-CoA (R03778, EC 2.3.1.16). Catalysed by acetyl-CoA acyltransferase: fadA, A7318_18350.
Step 17: Octanoyl-CoA => trans-Oct-2-enoyl-CoA. Octanoyl-CoA + FAD <=> trans-Oct-2-enoyl-CoA + FADH2 (R03777, EC 1.3.8.7, 1.3.8.8, 1.3.99.-). Catalysed by acyl-CoA dehydrogenase: A7318_09775, A7318_12060, A7318_16845, A7318_19575; long-chain-acyl-CoA dehydrogenase: A7318_03575; acyl-CoA dehydrogenase: fadE, A7318_14570.
Step 18: trans-Oct-2-enoyl-CoA <=> (S)-3-Hydroxyoctanoyl-CoA. (S)-3-Hydroxyoctanoyl-CoA <=> trans-Oct-2-enoyl-CoA + H2O (R04746, EC 4.2.1.17). Catalysed by enoyl-CoA hydratase: A7318_13320; 3-hydroxyacyl-CoA dehydrogenase / enoyl-CoA hydratase / 3-hydroxybutyryl-CoA epimerase: A7318_20155; 3-hydroxyacyl-CoA dehydrogenase / enoyl-CoA hydratase / 3-hydroxybutyryl-CoA epimerase / enoyl-CoA isomerase: A7318_06920.
Step 19: (S)-3-Hydroxyoctanoyl-CoA <=> 3-Oxooctanoyl-CoA. (S)-3-Hydroxyoctanoyl-CoA + NAD+ <=> 3-Oxooctanoyl-CoA + NADH + H+ (R04745, EC 1.1.1.35). Catalysed by 3-hydroxyacyl-CoA dehydrogenase / enoyl-CoA hydratase / 3-hydroxybutyryl-CoA epimerase: A7318_20155; 3-hydroxyacyl-CoA dehydrogenase / enoyl-CoA hydratase / 3-hydroxybutyryl-CoA epimerase / enoyl-CoA isomerase: A7318_06920.
Step 20: 3-Oxooctanoyl-CoA <=> Hexanoyl-CoA + Acetyl-CoA. Hexanoyl-CoA + Acetyl-CoA <=> CoA + 3-Oxooctanoyl-CoA (R04747, EC 2.3.1.16). Catalysed by acetyl-CoA acyltransferase: fadA, A7318_18350.
Step 21: Hexanoyl-CoA => trans-Hex-2-enoyl-CoA. Hexanoyl-CoA + FAD <=> trans-Hex-2-enoyl-CoA + FADH2 (R04751, EC 1.3.8.1, 1.3.8.7, 1.3.8.8, 1.3.99.-). Catalysed by butyryl-CoA dehydrogenase: A7318_13315; acyl-CoA dehydrogenase: A7318_09775, A7318_12060, A7318_16845, A7318_19575; long-chain-acyl-CoA dehydrogenase: A7318_03575; acyl-CoA dehydrogenase: fadE, A7318_14570.
Step 22: trans-Hex-2-enoyl-CoA <=> (S)-Hydroxyhexanoyl-CoA. (S)-Hydroxyhexanoyl-CoA <=> trans-Hex-2-enoyl-CoA + H2O (R04749, EC 4.2.1.17). Catalysed by enoyl-CoA hydratase: A7318_13320; 3-hydroxyacyl-CoA dehydrogenase / enoyl-CoA hydratase / 3-hydroxybutyryl-CoA epimerase: A7318_20155; 3-hydroxyacyl-CoA dehydrogenase / enoyl-CoA hydratase / 3-hydroxybutyryl-CoA epimerase / enoyl-CoA isomerase: A7318_06920.
Step 23: (S)-Hydroxyhexanoyl-CoA <=> 3-Oxohexanoyl-CoA. (S)-Hydroxyhexanoyl-CoA + NAD+ <=> 3-Oxohexanoyl-CoA + NADH + H+ (R04748, EC 1.1.1.35). Catalysed by 3-hydroxyacyl-CoA dehydrogenase / enoyl-CoA hydratase / 3-hydroxybutyryl-CoA epimerase: A7318_20155; 3-hydroxyacyl-CoA dehydrogenase / enoyl-CoA hydratase / 3-hydroxybutyryl-CoA epimerase / enoyl-CoA isomerase: A7318_06920.
Step 24: 3-Oxohexanoyl-CoA <=> Butanoyl-CoA + Acetyl-CoA. Acetyl-CoA + Butanoyl-CoA <=> CoA + 3-Oxohexanoyl-CoA (R01177, EC 2.3.1.16, 2.3.1.9). Catalysed by acetyl-CoA C-acetyltransferase: A7318_01790, A7318_09590, A7318_13310, A7318_14585, A7318_20160; acetyl-CoA acyltransferase: fadA, A7318_18350.
Step 25: Butanoyl-CoA <=> Crotonoyl-CoA. Butanoyl-CoA + FAD <=> FADH2 + Crotonoyl-CoA (R01175, EC 1.3.8.1, 1.3.8.7, 1.3.99.-). Catalysed by butyryl-CoA dehydrogenase: A7318_13315; acyl-CoA dehydrogenase: A7318_09775, A7318_12060, A7318_16845, A7318_19575; acyl-CoA dehydrogenase: fadE, A7318_14570.
Step 26: Crotonoyl-CoA <=> (S)-3-Hydroxybutanoyl-CoA. (S)-3-Hydroxybutanoyl-CoA <=> Crotonoyl-CoA + H2O (R03026, EC 4.2.1.17). Catalysed by enoyl-CoA hydratase: A7318_13320; 3-hydroxyacyl-CoA dehydrogenase / enoyl-CoA hydratase / 3-hydroxybutyryl-CoA epimerase: A7318_20155; 3-hydroxyacyl-CoA dehydrogenase / enoyl-CoA hydratase / 3-hydroxybutyryl-CoA epimerase / enoyl-CoA isomerase: A7318_06920.
Step 27: (S)-3-Hydroxybutanoyl-CoA <=> Acetoacetyl-CoA. (S)-3-Hydroxybutanoyl-CoA + NAD+ <=> Acetoacetyl-CoA + NADH + H+ (R01975, EC 1.1.1.35). Catalysed by 3-hydroxyacyl-CoA dehydrogenase / enoyl-CoA hydratase / 3-hydroxybutyryl-CoA epimerase: A7318_20155; 3-hydroxyacyl-CoA dehydrogenase / enoyl-CoA hydratase / 3-hydroxybutyryl-CoA epimerase / enoyl-CoA isomerase: A7318_06920.
Step 28: Acetoacetyl-CoA <=> Acetyl-CoA. 2 Acetyl-CoA <=> CoA + Acetoacetyl-CoA (R00238, EC 2.3.1.16, 2.3.1.9). Catalysed by acetyl-CoA C-acetyltransferase: A7318_01790, A7318_09590, A7318_13310, A7318_14585, A7318_20160; acetyl-CoA acyltransferase: fadA, A7318_18350.

## Fatty acid biosynthesis, initiation (module M00082, complete in this genome)
Step 1: Acetyl-CoA => Malonyl-CoA. ATP + Acetyl-CoA + HCO3- <=> ADP + Orthophosphate + Malonyl-CoA (R00742, EC 6.4.1.2). Catalysed by acetyl-CoA carboxylase, biotin carboxylase subunit: A7318_01975; acetyl-CoA carboxylase carboxyl transferase subunit alpha: A7318_05655; acetyl-CoA carboxylase carboxyl transferase subunit beta: A7318_17730; acetyl-CoA carboxylase biotin carboxyl carrier protein: A7318_01970.
Step 2: Malonyl-CoA => Malonyl-[acyl-carrier protein]. Malonyl-CoA + Acyl-carrier protein <=> CoA + Malonyl-[acyl-carrier protein] (R01626, EC 2.3.1.39). Catalysed by [acyl-carrier-protein] S-malonyltransferase: A7318_20385.
Step 3: From the substrate of step 1: Acetyl-CoA => Acetyl-[acyl-carrier protein]. Reaction R01624. No gene is listed for this step.
Step 4: Acetyl-[acyl-carrier protein] + Malonyl-[acyl-carrier protein] => Acetoacetyl-[acp]. Reaction R04355 (A7318_01425, A7318_08155, A7318_01440, A7318_20370), as in step 1 of module M00083.
- Alternative to steps 3-4: Acetyl-CoA + Malonyl-[acyl-carrier protein] => Acetoacetyl-[acp]. Acetyl-CoA + Malonyl-[acyl-carrier protein] <=> Acetoacetyl-[acp] + CoA + CO2 (R10707, EC 2.3.1.180). Catalysed by 3-oxoacyl-[acyl-carrier-protein] synthase III: A7318_18970.

## Further reactions
- Hexadecanoic acid => Palmitoyl-CoA. ATP + Hexadecanoic acid + CoA <=> AMP + Palmitoyl-CoA + Diphosphate (R01280, EC 6.2.1.3). Catalysed by long-chain-fatty-acid---CoA ligase: A7318_08195, A7318_14590, A7318_21045, A7318_21050.
- Hexadecanoyl-[acp] => 3-Oxostearoyl-[acp]. Hexadecanoyl-[acp] + Malonyl-[acyl-carrier protein] <=> 3-Oxostearoyl-[acp] + Acyl-carrier protein + CO2 (R07762, EC 2.3.1.179, 2.3.1.41). Catalysed by 3-oxoacyl-[acyl-carrier-protein] synthase I: A7318_01425, A7318_08155; 3-oxoacyl-[acyl-carrier-protein] synthase II: A7318_01440, A7318_20370.
- 3-Oxostearoyl-[acp] => (3R)-3-Hydroxyoctadecanoyl-[acyl-carrier protein]. 3-Oxostearoyl-[acp] + NADPH + H+ <=> (3R)-3-Hydroxyoctadecanoyl-[acyl-carrier protein] + NADP+ (R07763, EC 1.1.1.100). Catalysed by 3-oxoacyl-[acyl-carrier protein] reductase: A7318_01435, A7318_01795, A7318_04705, A7318_04710, A7318_08940, A7318_14575, A7318_19915, fabG.
- (3R)-3-Hydroxyoctadecanoyl-[acyl-carrier protein] => (2E)-Octadecenoyl-[acp]. (3R)-3-Hydroxyoctadecanoyl-[acyl-carrier protein] <=> (2E)-Octadecenoyl-[acp] + H2O (R07764, EC 2.3.1.-, 4.2.1.-). Catalysed by 3-hydroxyacyl-[acyl-carrier-protein] dehydratase: A7318_05630.
- Links Stearoyl-CoA and Oleoyl-CoA. Stearoyl-CoA + 2 Ferrocytochrome b5 + Oxygen + 2 H+ <=> Oleoyl-CoA + 2 Ferricytochrome b5 + 2 H2O (R02222, EC 1.14.19.1). Catalysed by stearoyl-CoA desaturase (Delta-9 desaturase): A7318_00130.

## Modules complete in this genome
- beta-Oxidation, acyl-CoA synthesis (M00086)
- Fatty acid biosynthesis, initiation (M00082)
- Fatty acid biosynthesis, elongation (M00083)
- beta-Oxidation (M00087)
